# Fatty acid degradation - Sphingobium sp. TA15
KEGG pathway spta00071
Organism: Sphingobium sp. TA15 (Prokaryotes > Bacteria > Alphaproteobacteria > Sphingobium)
Projected from a reference pathway through KEGG orthologs, so not all of it need apply to this organism.
Only part of this genome's gene assignments is listed here.
Class: Metabolism > Lipid metabolism

Reactions
- (S)-3-Hydroxyhexadecanoyl-CoA <=> 3-Oxopalmitoyl-CoA. (S)-3-Hydroxyhexadecanoyl-CoA + NAD+ <=> 3-Oxopalmitoyl-CoA + NADH + H+ (R04737, EC 1.1.1.35). Catalysed by 3-hydroxyacyl-CoA dehydrogenase: Sj15T_28810.
- (S)-3-Hydroxytetradecanoyl-CoA <=> 3-Oxotetradecanoyl-CoA. (S)-3-Hydroxytetradecanoyl-CoA + NAD+ <=> 3-Oxotetradecanoyl-CoA + NADH (R04739, EC 1.1.1.35). Catalysed by 3-hydroxyacyl-CoA dehydrogenase: Sj15T_28810.
- (S)-3-Hydroxydodecanoyl-CoA <=> 3-Oxododecanoyl-CoA. (S)-3-Hydroxydodecanoyl-CoA + NAD+ <=> 3-Oxododecanoyl-CoA + NADH + H+ (R04741, EC 1.1.1.35). Catalysed by 3-hydroxyacyl-CoA dehydrogenase: Sj15T_28810.
- (S)-Hydroxydecanoyl-CoA <=> 3-Oxodecanoyl-CoA. (S)-Hydroxydecanoyl-CoA + NAD+ <=> 3-Oxodecanoyl-CoA + NADH + H+ (R04743, EC 1.1.1.35). Catalysed by 3-hydroxyacyl-CoA dehydrogenase: Sj15T_28810.
- (S)-3-Hydroxyoctanoyl-CoA <=> 3-Oxooctanoyl-CoA. (S)-3-Hydroxyoctanoyl-CoA + NAD+ <=> 3-Oxooctanoyl-CoA + NADH + H+ (R04745, EC 1.1.1.35). Catalysed by 3-hydroxyacyl-CoA dehydrogenase: Sj15T_28810.
- (S)-Hydroxyhexanoyl-CoA <=> 3-Oxohexanoyl-CoA. (S)-Hydroxyhexanoyl-CoA + NAD+ <=> 3-Oxohexanoyl-CoA + NADH + H+ (R04748, EC 1.1.1.35). Catalysed by 3-hydroxyacyl-CoA dehydrogenase: Sj15T_28810.
- 3-Oxohexanoyl-CoA <=> Butanoyl-CoA + Acetyl-CoA. Acetyl-CoA + Butanoyl-CoA <=> CoA + 3-Oxohexanoyl-CoA (R01177, EC 2.3.1.9). Catalysed by acetyl-CoA C-acetyltransferase: thlA (Sj15T_40100).
- (S)-3-Hydroxybutanoyl-CoA <=> Acetoacetyl-CoA. (S)-3-Hydroxybutanoyl-CoA + NAD+ <=> Acetoacetyl-CoA + NADH + H+ (R01975, EC 1.1.1.35). Catalysed by 3-hydroxyacyl-CoA dehydrogenase: Sj15T_28810.
- Acetoacetyl-CoA <=> Acetyl-CoA. 2 Acetyl-CoA <=> CoA + Acetoacetyl-CoA (R00238, EC 2.3.1.9). Catalysed by acetyl-CoA C-acetyltransferase: thlA.
- Hexadecanoic acid <=> Palmitoyl-CoA. ATP + Hexadecanoic acid + CoA <=> AMP + Palmitoyl-CoA + Diphosphate (R01280, EC 6.2.1.3). Catalysed by long-chain-fatty-acid---CoA ligase: Sj15T_28840, Sj15T_30590.
- Oxidized rubredoxin => Reduced rubredoxin. 2 Reduced rubredoxin + NAD+ + H+ <=> 2 Oxidized rubredoxin + NADH (R02000, EC 1.18.1.3). Catalysed by 3-phenylpropionate/trans-cinnamate dioxygenase ferredoxin reductase component: Sj15T_17960.

Modules complete in this genome
- beta-Oxidation, acyl-CoA synthesis (M00086)
- beta-Oxidation (M00087)
